# Cardiolipin Biosynthesis CL(14:1(11Z)/14:1(9Z)/22:0/22:1(11Z)) (SMP0008825, PW009683)

Organism: Saccharomyces cerevisiae
Category: Metabolite Pathway / Metabolic

## Reactions
1. Hydrogen Ion + Glycerone phosphate + NADPH => NADP + Glycerol 3-phosphate
2. (2E)-Hexadecenoyl-CoA + Glycerol 3-phosphate => Coenzyme A + 1-palmitoylglycerol 3-phosphate; catalyst: Glycerol-3-phosphate O-acyltransferase (GPT2, SCT1)
3. Palmityl-CoA + 1-palmitoylglycerol 3-phosphate => Coenzyme A + PA(14:1(11Z)/14:1(9Z)); catalyst: oleoyl-CoA: lysophosphatidate acyltransferase (LOA1, ALE1, TGL4, SLC1, TGL5)
4. Transport: PA(14:1(11Z)/14:1(9Z)) [Mitochondrial Outer Membrane] => PA(14:1(11Z)/14:1(9Z)) [Inner Membrane]; transporter: Ups1/Mdm35p heterodimer (UPS1, MDM35)
5. Transport: PA(14:1(11Z)/14:1(9Z)) [Endoplasmic Reticulum] => PA(14:1(11Z)/14:1(9Z)) [Mitochondrial Outer Membrane]; transporter: ERMES COMPLEX (MMM1, MDM12, MDM10, MDM34)
6. PA(14:1(11Z)/14:1(9Z)) + Cytidine triphosphate + Hydrogen Ion => CDP-DG(14:1(11Z)/14:1(9Z)) + Pyrophosphate; catalyst: Phosphatidate cytidylyltransferase (CDS1, TAM41); EC 2.7.7.41
7. CDP-DG(14:1(11Z)/14:1(9Z)) + Glycerol 3-phosphate => Cytidine monophosphate + PGP(16:0/16:0) + Hydrogen Ion; catalyst: CDP-diacylglycerol--glycerol-3-phosphate 3-phosphatidyltransferase (PGS1); EC 2.7.8.5
8. Water + PGP(16:0/16:0) => PG(16:0/16:0) + Phosphate; catalyst: Phosphatidylglycerophosphatase GEP4, mitochondrial (GEP4); EC 3.1.3.27
9. PG(16:0/16:0) + CDP-DG(16:0/16:0) => Cytidine monophosphate + CL(14:1(11Z)/14:1(9Z)/22:0/22:1(11Z)) + Hydrogen Ion; catalyst: Cardiolipin synthase (CMP-forming) (CRD1); EC 2.7.8.41
10. CL(14:1(11Z)/14:1(9Z)/22:0/22:1(11Z)) => CL(14:1(11Z)/14:1(9Z)/22:0/22:1(11Z)) (the change is not specified)
11. CL(14:1(11Z)/14:1(9Z)/22:0/22:1(11Z)) => 1-MLCL(0:0/16:0/16:0/16:0); catalyst: lipase Cldp1 (CENPK1137D_3078)
12. 1-MLCL(0:0/16:0/16:0/16:0) => 2-MLCL(16:0/16:0/16:0/0:0)
13. 2-MLCL(16:0/16:0/16:0/0:0) => 2-MLCL(16:0/16:0/16:0/0:0) (the change is not specified)
14. 2-MLCL(16:0/16:0/16:0/0:0) => CL(14:1(11Z)/14:1(9Z)/22:0/22:1(11Z)); catalyst: transacylase Taz1p (CENPK1137D_1833)

## Proteins
Glycerol-3-phosphate O-acyltransferase 2 (GPT2, P36148); Glycerol-3-phosphate O-acyltransferase 1 (SCT1, P32784); acyl-CoA:lyso-phospholipid acyltransferase (ALE1, Q08548); Probable 1-acyl-sn-glycerol-3-phosphate acyltransferase (SLC1, P33333); Lipase 4 (TGL4, P36165); Lysophosphatidic acid:oleoyl-CoA acyltransferase 1 (LOA1, Q06508); Lipase 5 (TGL5, Q12043); CDP-diacylglycerol--glycerol-3-phosphate 3-phosphatidyltransferase (PGS1, P25578); Phosphatidate cytidylyltransferase, mitochondrial (TAM41, P53230); Phosphatidylglycerophosphatase GEP4, mitochondrial (GEP4, P38812); Protein UPS1, mitochondrial (UPS1, Q05776); Mitochondrial distribution and morphology protein 34 (MDM34, P53083); Phosphatidate cytidylyltransferase (CDS1, P38221); Mitochondrial distribution and morphology protein 35 (MDM35, O60200); Maintenance of mitochondrial morphology protein 1 (MMM1, P41800); Mitochondrial distribution and morphology protein 10 (MDM10, P18409); Mitochondrial distribution and morphology protein 12 (MDM12, Q92328); Cardiolipin synthase (CMP-forming) (CRD1, Q07560); lipase Cldp1 (CENPK1137D_3078, N1P9W4); transacylase Taz1p (CENPK1137D_1833, N1NWI7)

## Metabolites
(2E)-Hexadecenoyl-CoA; 1-MLCL(0:0/16:0/16:0/16:0); 1-palmitoylglycerol 3-phosphate; 2-MLCL(16:0/16:0/16:0/0:0); CDP-DG(14:1(11Z)/14:1(9Z)); CDP-DG(16:0/16:0); CL(14:1(11Z)/14:1(9Z)/22:0/22:1(11Z)); Coenzyme A; Cytidine monophosphate; Cytidine triphosphate; Glycerol 3-phosphate; Glycerone phosphate; Hydrogen Ion; NADP; NADPH; PA(14:1(11Z)/14:1(9Z)); PG(16:0/16:0); PGP(16:0/16:0); Palmityl-CoA; Phosphate; Pyrophosphate; Water

## Summary
The biosynthesis of cardiolipin (CL) begins in the endoplasmic reticulum. Glycerone phosphate interacts with an NADPH resulting in the release of NADP and glycerol 3-phosphate. Glycerol 3-phosphate reacts with glycerol-3-phosphate O-acyltransferase resulting in the release of 1-acyl-sn-glycerol 3-phosphate (lysophosphatidic acid or LysoPA). The resulting compound reacts with an acyl-CoA via lysophosphatidate acyltransferase, resulting in the release of a phosphatidic acid (PA or 1,2-diacyl-sn-glycerol 3-phosphate). Phosphatidic acid is transported to the mitochondrial outer membrane. Once in, it gets transported into the mitochondrial inner membrane. The phosphatidic acid reacts with cytidine triphosphate through a phosphatidate cytidyltransferase resulting in the release of a CDP-diacylglycerol (CDP-DG). The resulting compound reacts with a glycerol 3-phosphate through a CDP-diacylglycerol-glycerol-3-phosphate 3-phosphatidyltransferase resulting in the release of cytidine monophosphate and phosphatidylglycerophosphate (PGP). PGP reacts with phosphatidylglycerophosphatase GEP4 resulting in the release of phosphatidylglycerol (PG). PG reacts with a CDP-DG through a cardiolipin synthase resulting in the release of CL and cytidine monophosphate. Cardiolipin remodelling begins with the removal of an acyl chain to form 1-monolysocardiolipin (1-MLCL) via the lipase Cld1p. This is followed by the enzyme Taz1p transferring an acyl chain from a phospholipid (e.g. phosphatidylcholine) to reform cardiolipin.

## References
PMID 8196651, PMID 7961476, PMID 15210723, PMID 7476212, PMID 8789261, PMID 9169874, PMID 11544256, PMID 8196765, PMID 24374639, PMID 7608137, PMID 1332308, PMID 8972579, PMID 8203164